P1_G12 (Mvgnu/glyclact): NAD Metabolism
Organism: an organism or community that the file does not name
3 reactions and 2 genes.
The model file names no subsystems; reactions are grouped by the subsystem or pathway that their identifiers have in BiGG, VMH, KEGG or MetaCyc, so a group may be only a fragment of its pathway.

1. NMN synthetase (NMNS), EC 2.4.2.12
   H+ + Nicotinamide + 5-Phospho-alpha-D-ribose 1-diphosphate -> NMN + Diphosphate  (cytosol)
   Genes: KJGGLKMO_02960

2. Nicotinamide ribonucleotide phosphohydrolase (NMNHYD), EC 3.1.3.-, 3.1.3.5
   H2O + NMN -> Phosphate + N Ribosylnicotinamide  (cytosol)
   Genes: KJGGLKMO_04490

3. 5'-nucleotidase (NT5C), EC 3.1.3.-, 3.1.3.5
   H2O + Nicotinate D-ribonucleotide -> Nicotinate D-ribonucleoside + Phosphate  (cytosol)
   Genes: KJGGLKMO_04490

Genes: KJGGLKMO_04490, KJGGLKMO_02960